# Cardiolipin Biosynthesis CL(i-13:0/a-15:0/i-20:0/a-21:0) (SMP0055842, PW056759)

Organism: Homo sapiens
Category: Disease

## Description
Cardiolipin (CL) is an important component of the inner mitochondrial membrane where it constitutes about 20% of the total lipid composition. It is essential for the optimal function of numerous enzymes that are involved in mitochondrial energy metabolism. (Wikipedia) Cardiolipin biosynthesis occurs mainly in the mitochondria, but there also exists an alternative synthesis route for CDP-diacylglycerol that takes place in the endoplasmic reticulum. This second route may supplement this pathway. All membrane-localized enzymes are coloured dark green in the image. First, dihydroxyacetone phosphate (or glycerone phosphate) from glycolysis is used by the cytosolic enzyme glycerol-3-phosphate dehydrogenase [NAD(+)] to synthesize sn-glycerol 3-phosphate. Second, the mitochondrial outer membrane enzyme glycerol-3-phosphate acyltransferase esterifies an acyl-group to the sn-1 position of sn-glycerol 3-phosphate to form 1-acyl-sn-glycerol 3-phosphate (lysophosphatidic acid or LPA). Third, the enzyme 1-acyl-sn-glycerol-3-phosphate acyltransferase converts LPA into phosphatidic acid (PA or 1,2-diacyl-sn-glycerol 3-phosphate) by esterifying an acyl-group to the sn-2 position of the glycerol backbone. PA is then transferred to the inner mitochondrial membrane to continue cardiolipin synthesis. Fourth, magnesium-dependent phosphatidate cytidylyltransferase catalyzes the conversion of PA into CDP-diacylglycerol. Fifth, CDP-diacylglycerol--glycerol-3-phosphate 3-phosphatidyltransferase synthesizes phosphatidylglycerophosphate (PGP). Sixth, phosphatidylglycerophosphatase and protein-tyrosine phosphatase dephosphorylates PGP to form phosphatidylglycerol (PG). Last, cardiolipin synthase catalyzes the synthesis of cardiolipin by transferring a phosphatidyl group from a second CDP-diacylglycerol to PG. It requires a divalent metal cation cofactor. Newly synthesized cardiolipins undergo remodeling, a process carried out by the enzyme tafazzin. A mutated tafazzin gene disrupts this post-synthetic remodeling and causes Barth syndrome (BTHS), an X-linked human disease (PMID: 16973164). BTHS patients seem to lack acyl specificity and consequently, many potential cardiolipin species can exist (PMID: 16226238).

## Steps
1. NADH + Dihydroxyacetone phosphate + Hydrogen Ion => NAD + Glycerol 3-phosphate; enzyme: Glycerol-3-phosphate dehydrogenase [NAD(+)], cytoplasmic (GPD1)
2. Isotridecanoyl-CoA + Glycerol 3-phosphate => Coenzyme A + LPA(i-13:0/0:0); enzyme: Glycerol-3-phosphate acyltransferase 1, mitochondrial (GPAM)
3. LPA(i-13:0/0:0) + Anteisopentadecanoyl-CoA => Coenzyme A + PA(i-13:0/a-15:0); enzyme: 1-acyl-sn-glycerol-3-phosphate acyltransferase epsilon (AGPAT5)
4. Cytidine triphosphate + PA(i-13:0/a-15:0) => CDP-DG(i-13:0/a-15:0) + Pyrophosphate; enzyme: Phosphatidate cytidylyltransferase 2 (CDS2); EC 2.7.7.41
5. CDP-DG(i-13:0/a-15:0) + Glycerol 3-phosphate => PGP(i-13:0/a-15:0) + Cytidine monophosphate; enzyme: CDP-diacylglycerol--glycerol-3-phosphate 3-phosphatidyltransferase, mitochondrial (PGS1); EC 2.7.8.5
6. PGP(i-13:0/a-15:0) + Water => PG(i-13:0/a-15:0) + Phosphate; enzyme: Phosphatidylglycerophosphatase and protein-tyrosine phosphatase 1 (PTPMT1)
7. CDP-DG(i-20:0/a-21:0) + PG(i-13:0/a-15:0) => Cytidine monophosphate + CL(i-13:0/a-15:0/i-20:0/a-21:0); enzyme: Cardiolipin synthase (CRLS1)

## Linked pathways
Glycolysis via Dihydroxyacetone phosphate

## Proteins
Phosphatidate cytidylyltransferase 2 (CDS2, O95674); Cardiolipin synthase (CRLS1, Q9UJA2); CDP-diacylglycerol--glycerol-3-phosphate 3-phosphatidyltransferase, mitochondrial (PGS1, Q32NB8); Glycerol-3-phosphate acyltransferase 1, mitochondrial (GPAM, Q9HCL2); Glycerol-3-phosphate dehydrogenase [NAD(+)], cytoplasmic (GPD1, P21695); Phosphatidylglycerophosphatase and protein-tyrosine phosphatase 1 (PTPMT1, Q8WUK0); 1-acyl-sn-glycerol-3-phosphate acyltransferase epsilon (AGPAT5, Q9NUQ2)

## Metabolites
Anteisopentadecanoyl-CoA; CDP-DG(i-13:0/a-15:0); CDP-DG(i-20:0/a-21:0); CL(i-13:0/a-15:0/i-20:0/a-21:0); Coenzyme A; Cytidine monophosphate; Cytidine triphosphate; Dihydroxyacetone phosphate; Glycerol 3-phosphate; Hydrogen Ion; Isotridecanoyl-CoA; LPA(i-13:0/0:0); NAD; NADH; PA(i-13:0/a-15:0); PG(i-13:0/a-15:0); PGP(i-13:0/a-15:0); Phosphate; Pyrophosphate; Water

## References
PMID 16678169, PMID 21173190, PMID 22409430, PMID 18238778, PMID 16460752, PMID 24549054, PMID 7772607, PMID 14702039, PMID 17974005